One subsystem of Phenylobacterium-zucineum (paromita98/RECONSTRUCTION-OF-GENOME-SCALE-METABOLIC-MODEL), a genome-scale metabolic model of Phenylobacterium zucineum: 13 reactions and 3 genes.

reaction | equation | compartment | EC | gene rule | PMID
S-adenosyl-L-methionine:3-hexaprenyl-4,5-dihydroxylate O-methyltransferase | S-Adenosyl-L-methionine + 3-Hexaprenyl-4,5-dihydroxybenzoate <=> H+ + S-Adenosyl-homocysteine + 3-Hexaprenyl-4-hydroxy-5-methoxybenzoate | cytosol | 2.1.1.114 | NC_011144_1_929582_930325 | -
S-adenosyl-L-methionine:2-nonaprenyl-3-methyl-5-hydroxy-6-methoxy-1,4-benzoquinone 3-O-methyltransferase | S-Adenosyl-L-methionine + 3-Demethylubiquinone-9 <=> S-Adenosyl-homocysteine + Ubiquinone-9 | cytosol | 2.1.1.64 | NC_011144_1_929576_930322 | -
5-demethylubiquinone-8 methyltransferase | S-Adenosyl-L-methionine + 2-Octaprenyl-3-methyl-5-hydroxy-6-methoxy-1,4-benzoquinol <=> H+ + S-Adenosyl-homocysteine + Ubiquinol-8 | cytosol | 2.1.1.64 | NC_011144_1_929576_930322 | -
3-demethylubiquinone-9 3-o-methyltransferase | S-Adenosyl-L-methionine + 2-Octaprenyl-3-methyl-5-hydroxy-6-methoxy-1,4-benzoquinone <=> H+ + S-Adenosyl-homocysteine + Ubiquinone-8 | cytosol | 2.1.1.64 | NC_011144_1_929576_930322 | -
S-adenosyl-L-methionine:2-hexaprenyl-3-methyl-5-hydroxy-6-methoxy-1,4-benzoquinone 3-O-methyltransferase | S-Adenosyl-L-methionine + 2-Hexaprenyl-3-methyl-5-hydroxy-6-methoxy-1,4-benzoquinone <=> S-Adenosyl-homocysteine + Ubiquinone-6 | cytosol | 2.1.1.114 | NC_011144_1_929582_930325 | -
S-adenosyl-L-methionine:3-Polyprenyl-4,5-dihydroxylate5-O-methyltransferase | S-Adenosyl-L-methionine + 3-Polyprenyl-4,5-dihydroxybenzoate <=> H+ + S-Adenosyl-homocysteine + 3-Polyprenyl-4-hydroxy-5-methoxybenzoate | cytosol | 2.1.1.114 | NC_011144_1_929582_930325 | -
R08781 | S-Adenosyl-L-methionine + 2-Polyprenyl-3-methyl-5-hydroxy-6-methoxy-1,4-benzoquinone <=> H+ + S-Adenosyl-homocysteine + Q | cytosol | 2.1.1.64 | NC_011144_1_929576_930322 | -
rxn03391 | S-Adenosyl-L-methionine + 2-Hexaprenyl-6-methoxy-1,4-benzoquinone => H+ + S-Adenosyl-homocysteine + 2-Hexaprenyl-3-methyl-6-methoxy-1,4-benzoquinone | cytosol | 2.1.1.201 | NC_011144_1_3879274_3878531 | -
rxn03397_c0 | S-Adenosyl-L-methionine + 2-Octaprenyl-6-methoxy-1,4-benzoquinone => H+ + S-Adenosyl-homocysteine + 2-Octaprenyl-3-methyl-6-methoxy-1,4-benzoquinone | cytosol | 2.1.1.201 | NC_011144_1_3879274_3878531 | -
rxn03894 | 4-Hydroxybenzoate + all-trans-Hexaprenyl diphosphate => H+ + PPi + 3-Hexaprenyl-4-hydroxybenzoate | cytosol | 2.5.1.39 | - | -
solanesyl-diphosphate:4-hydroxybenzoate nonaprenyltransferase | 4-Hydroxybenzoate + Solanesyl diphosphate => H+ + PPi + Nonaprenyl-4-hydroxybenzoate | cytosol | 2.5.1.39 | - | -
2-Octaprenyl-6-methoxy-benzoquinol methylase | S-Adenosyl-L-methionine + 2-Octaprenyl-6-methoxy-1,4-benzoquinol => H+ + S-Adenosyl-homocysteine + 2-Octaprenyl3-methyl-6-methoxy- 1,4-benzoquinol | cytosol | 2.1.1.201 | NC_011144_1_3879274_3878531 | -
R08774 | S-Adenosyl-L-methionine + 2-Polyprenyl-6-methoxy-1,4-benzoquinone => H+ + S-Adenosyl-homocysteine + 2-Polyprenyl-3-methyl-6-methoxy-1,4-benzoquinone | cytosol | 2.1.1.201 | NC_011144_1_3879274_3878531 | -

Genes: NC_011144_1_929582_930325, NC_011144_1_3879274_3878531, NC_011144_1_929576_930322

Subsystem: ubiquinol-6 biosynthesis from 4-aminobenzoate (yeast)